Pentose phosphate pathway in Streptococcus agalactiae GB00219
Subsystem of AGORA2 Streptococcus agalactiae GB00219, a genome-scale metabolic model of Streptococcus agalactiae GB00219, version 2.01. It holds 17 reactions and 30 genes.

reaction | equation | compartment | EC | gene rule | PMID
DRBK: Deoxyribokinase | ATP + 2-deoxy-D-ribose -> 2-deoxy-D-ribose 5-phosphate(2-) + ADP + H+ | cytosol | 2.7.1.15 | SAG0317_RS12265 or WP_000065857.1 | -
DRPAr: 2-Deoxy-D-ribose-5-phosphate acetaldehyde-lyase | 2-deoxy-D-ribose 5-phosphate(2-) <-> Acetaldehyde + Glyceraldehyde 3-phosphate | cytosol | 4.1.2.4 | SAG0317_RS16735 | -
EDA_R: 2-dehydro-3-deoxy-D-gluconate-6-phosphate | 2-Dehydro-3-deoxy-D-gluconate 6-phosphate <-> Glyceraldehyde 3-phosphate + Pyruvate | cytosol | 4.1.2.14 | 1154908.3.822_1.peg | -
TALA: Transaldolase | Glyceraldehyde 3-phosphate + Sedoheptulose 7-phosphate <-> D-Erythrose 4-phosphate + D-Fructose 6-phosphate | cytosol | 2.2.1.2 | 1154908.3.129_41.peg or 1154908.3.206_41.peg | -
FBA3: Sedoheptulose 1,7-bisphosphate D-glyceraldehyde-3-phosphate-lyase | Sedoheptulose 1,7-bisphosphate <-> Dihydroxyacetone phosphate + D-Erythrose 4-phosphate | cytosol | 4.1.2.13 | SAG0317_RS12225 | -
TKT2: Transketolase | D-Erythrose 4-phosphate + D-xylulose 5-phosphate(2-) <-> D-Fructose 6-phosphate + Glyceraldehyde 3-phosphate | cytosol | 2.2.1.1 | 1154908.3.1511_44.peg or 1154908.3.1512_43.peg or 1154908.3.1612_42.peg or 1154908.3.207_42.peg | -
TKT1: Transketolase | alpha-D-Ribose 5-phosphate + D-xylulose 5-phosphate(2-) <-> Glyceraldehyde 3-phosphate + Sedoheptulose 7-phosphate | cytosol | 2.2.1.1 | 1154908.3.1511_44.peg or 1154908.3.1512_43.peg or 1154908.3.1612_42.peg or 1154908.3.207_42.peg | -
PFK_3: ATPSedoheptulose 7-phosphate 1-phosphotransferase | ATP + Sedoheptulose 7-phosphate -> ADP + H+ + Sedoheptulose 1,7-bisphosphate | cytosol | 2.7.1.11 | SAG0317_RS15890 or SAG0317_RS11335 | -
r0570: 2-Deoxy-D-Ribose 1-Phosphate 1, 5-Phosphomutase Ec:5.4.2.7 | 2-Deoxy-D-ribose 1-phosphate <-> 2-deoxy-D-ribose 5-phosphate(2-) | cytosol | 5.4.2.7 | SAG0317_RS16745 or WP_000077179.1 or WP_000306036.1 or SAG0317_RS16740 | -
HMR_9800: ATP:Sedoheptulose 1-Phosphotransferase | Sedoheptulose + ATP <-> Sedoheptulose 1-phosphate + ADP + H+ | cytosol | 2.7.1.3 | SAG0317_RS15935 | -
PPM: Phosphopentomutase | alpha-D-Ribose 1-phosphate <-> alpha-D-Ribose 5-phosphate | cytosol | 5.4.2.-, 5.4.2.2, 5.4.2.7 | SAG0317_RS16745 or WP_000306036.1 or WP_000077179.1 or SAG0317_RS16740 | -
PRPPS: Phosphoribosylpyrophosphate Synthetase | ATP + alpha-D-Ribose 5-phosphate <-> AMP + H+ + 5-Phospho-alpha-D-ribose 1-diphosphate | cytosol | 2.7.6.1 | SAG0317_RS17525 or SAG0317_RS20560 | -
RBK: Ribokinase | ATP + D-ribose -> ADP + H+ + alpha-D-Ribose 5-phosphate | cytosol | 2.7.1.15 | SAG0317_RS12265 or WP_000065857.1 | -
RBK_D: D-Ribulokinase | ATP + D-ribulose -> ADP + H+ + D-ribulose 5-phosphate(2-) | cytosol | 2.7.1.47 | SAG0317_RS15440 or WP_000280417.1 | -
RPE: Ribulose 5-Phosphate 3-Epimerase | D-ribulose 5-phosphate(2-) <-> D-xylulose 5-phosphate(2-) | cytosol | 5.1.3.1 | (WP_000106178.1 or SAG0317_RS11580 or SAG0317_RS11785) or (WP_000139158.1 or SAG0317_RS18940) | -
XU5PG3PL: D-Xylulose 5-phosphate D-glyceraldehyde-3-phosphate-lyase | phosphate + D-xylulose 5-phosphate(2-) -> Acetyl phosphate + Glyceraldehyde 3-phosphate + H2O | cytosol | 4.1.2.22 | SAG0317_RS11470 or WP_001288405.1 | -
XYLK: Xylulokinase | ATP + D-xylulose -> ADP + H+ + D-xylulose 5-phosphate(2-) | cytosol | 2.7.1.17 | SAG0317_RS11450 | -